Glutathione metabolism in Ruminococcaceae nov ERR1204059
Subsystem of AGORA2 Ruminococcaceae nov ERR1204059, a genome-scale metabolic model of Ruminococcaceae nov ERR1204059, version 2.01. It holds 4 reactions and 5 genes.

- L-3-Cyanoalanine + L-glutamate + proton ⇌ gamma-Glutamyl-beta-cyanoalanine + Water in the cytosol. (5-Glutamyl)-peptide:amino-acid 5-glutamyltransferase (EC 2.3.2.2), encoded by ERR1204059.contigs.RAST.CDS.873.
- L-3-Cyanoalanine + L-glutamate + 2 proton → gamma-Glutamyl-3-aminopropiononitrile + Carbon dioxide + Water in the cytosol. (5-Glutamyl)-peptide:amino-acid 5-glutamyltransferase (EC 2.3.2.2), encoded by ERR1204059.contigs.RAST.CDS.873.
- L-cysteinylglycine + Water → L-cysteine + Glycine in the cytosol. Alanyl Aminopeptidase (Cys-Gly) (EC 3.4.11.1, 3.4.11.2, 3.4.11.23, 3.4.13.-, 3.4.13.18), encoded by ERR1204059.contigs.RAST.CDS.3546 or (ERR1204059.contigs.RAST.CDS.2555 or ERR1204059.contigs.RAST.CDS.1402) or ERR1204059.contigs.RAST.CDS.1676.
- L-cysteinylglycine + L-glutamate → Reduced glutathione + Water in the cytosol. Gamma-glutamyltransferase (EC 2.3.2.2), encoded by ERR1204059.contigs.RAST.CDS.873.

Genes: ERR1204059.contigs.RAST.CDS.873, ERR1204059.contigs.RAST.CDS.3546, ERR1204059.contigs.RAST.CDS.2555, ERR1204059.contigs.RAST.CDS.1402, ERR1204059.contigs.RAST.CDS.1676